Metabolic pathways - Solea solea (common sole) (part 6 of 13)
KEGG pathway ssoe01100
Organism: Solea solea (common sole) (Eukaryotes > Animals > Fishes > other Teleostei)
The steps and any description are KEGG's general ones. This genome's genes are matched to them by orthology.

Bile acid biosynthesis, cholesterol => cholate/chenodeoxycholate (module M00104, partly present):
Step 26: 3alpha,7alpha-Dihydroxy-5beta-24-oxocholestanoyl-CoA <=> Chenodeoxycholoyl-CoA. Propanoyl-CoA + Chenodeoxycholoyl-CoA <=> CoA + 3alpha,7alpha-Dihydroxy-5beta-24-oxocholestanoyl-CoA (R04811, EC 2.3.1.176). Catalysed by sterol carrier protein 2: scp2a.
Step 27: Chenodeoxycholoyl-CoA <=> Chenodeoxycholate. Chenodeoxycholate + CoA <=> Chenodeoxycholoyl-CoA + H2O (R03974, EC 3.1.2.27). Catalysed by bile acid-CoA:amino acid N-acyltransferase: 131460597, 131460916; acyl-CoA thioesterase 8: acot8.

Photorespiration (module M00532, partly present):
Step 1: D-Ribulose 1,5-bisphosphate <=> 2-Phosphoglycolate + 3-Phospho-D-glycerate. Reaction R03140. No gene is listed for this step.
Step 2: 2-Phosphoglycolate <=> Glycolate. 2-Phosphoglycolate + H2O <=> Glycolate + Orthophosphate (R01334, EC 3.1.3.18). Catalysed by phosphoglycolate phosphatase: pgp (131449020).
Step 3: Glycolate + Oxygen <=> Glyoxylate + Hydrogen peroxide (R00475, EC 1.1.3.15). Catalysed by (S)-2-hydroxy-acid oxidase: hao2 (131451413), hao1 (131475023).
Step 4: Hydrogen peroxide => Oxygen. 2 Hydrogen peroxide <=> Oxygen + 2 H2O (R00009, EC 1.11.1.6). Catalysed by catalase: cat (131470415).
Step 5: From the product of step 3: Glyoxylate + L-Glutamate <=> 2-Oxoglutarate + Glycine. Glycine + 2-Oxoglutarate <=> Glyoxylate + L-Glutamate (R00372, EC 2.6.1.44). Catalysed by alanine-glyoxylate transaminase / (R)-3-amino-2-methylpropionate-pyruvate transaminase: agxt2 (131446808); alanine-glyoxylate transaminase / serine-glyoxylate transaminase / serine-pyruvate transaminase: agxtb (131462413), agxta (131465721).
Alternative to step 5: Glyoxylate <=> Glycine. L-Alanine + Glyoxylate <=> Pyruvate + Glycine (R00369, EC 2.6.1.44). Catalysed by alanine-glyoxylate transaminase / (R)-3-amino-2-methylpropionate-pyruvate transaminase: agxt2; alanine-glyoxylate transaminase / serine-glyoxylate transaminase / serine-pyruvate transaminase: agxtb, agxta.
Step 6: Glycine <=> L-Serine. Reaction R00945 (shmt2, 131468210, shmt1), as in step 1 of module M00141.
Step 7: L-Serine + Glyoxylate <=> Hydroxypyruvate + Glycine (R00588, EC 2.6.1.45). Catalysed by alanine-glyoxylate transaminase / serine-glyoxylate transaminase / serine-pyruvate transaminase: agxtb, agxta.
Step 8: Hydroxypyruvate <=> D-Glycerate. D-Glycerate + NAD+ <=> Hydroxypyruvate + NADH + H+ (R01388, EC 1.1.1.81). Catalysed by glyoxylate/hydroxypyruvate reductase: grhprb (131467291), grhpra (131472962). Alternatively: D-Glycerate + NADP+ <=> Hydroxypyruvate + NADPH + H+ (R01392, EC 1.1.1.79, 1.1.1.81). Catalysed by glyoxylate/hydroxypyruvate reductase: grhprb, grhpra.
Step 9: D-Glycerate <=> 3-Phospho-D-glycerate. Reaction R01514. No gene is listed for this step.
Step 10: From the product of step 7: Glycine <=> Ammonia. Reaction R01221 (gldc, dldh, amt, gcshb, 131470001), as in step 4 of module M00621.

Tetrahydrofolate biosynthesis, GTP => THF (module M00126, partly present):
Step 1: GTP <=> Formamidopyrimidine nucleoside triphosphate. Reaction R00428 (gch2, gch1, 131465690, 131465691, 131465732), as in step 1 of module M00842.
Step 2: Formamidopyrimidine nucleoside triphosphate <=> 2,5-Diaminopyrimidine nucleoside triphosphate. Reaction R05046 (gch2, gch1, 131465690, 131465691, 131465732), as in step 2 of module M00842.
Step 3: 2,5-Diaminopyrimidine nucleoside triphosphate <=> 2,5-Diamino-6-(5'-triphosphoryl-3',4'-trihydroxy-2'-oxopentyl)-amino-4-oxopyrimidine. Reaction R05048 (gch2, gch1, 131465690, 131465691, 131465732), as in step 3 of module M00842.
Step 4: 2,5-Diamino-6-(5'-triphosphoryl-3',4'-trihydroxy-2'-oxopentyl)-amino-4-oxopyrimidine <=> 7,8-Dihydroneopterin 3'-triphosphate. Reaction R04639 (gch2, gch1, 131465690, 131465691, 131465732), as in step 4 of module M00842.
Step 5: 7,8-Dihydroneopterin 3'-triphosphate <=> Dihydroneopterin phosphate. Reaction R04638. No gene is listed for this step.
Step 6: Dihydroneopterin phosphate <=> 7,8-Dihydroneopterin. Reaction R04621. No gene is listed for this step.
Alternative to steps 5-6: 7,8-Dihydroneopterin 3'-triphosphate <=> 7,8-Dihydroneopterin. 7,8-Dihydroneopterin 3'-triphosphate + 3 H2O <=> 7,8-Dihydroneopterin + 3 Orthophosphate (R04620, EC 3.1.3.1). Catalysed by alkaline phosphatase: alpl (131460368), alp3 (131462867), alpi.1 (131465370), alpi.2 (131465371).
Step 7: 7,8-Dihydroneopterin <=> 6-(Hydroxymethyl)-7,8-dihydropterin. Reaction R03504. No gene is listed for this step.
Step 8: 6-(Hydroxymethyl)-7,8-dihydropterin <=> 6-Hydroxymethyl-7,8-dihydropterin diphosphate. Reaction R03503. No gene is listed for this step.
Step 9: From the product of step 7: 6-(Hydroxymethyl)-7,8-dihydropterin <=> Dihydropteroate. Reaction R03066. No gene is listed for this step.
Step 10: From the product of step 8: 6-Hydroxymethyl-7,8-dihydropterin diphosphate <=> Dihydropteroate. Reaction R03067. No gene is listed for this step.
Step 11: Dihydropteroate <=> Dihydrofolate. ATP + Dihydropteroate + L-Glutamate <=> ADP + Orthophosphate + Dihydrofolate (R02237, EC 6.3.2.17). Catalysed by folylpolyglutamate synthase: fpgs (131446522).
Step 12: Dihydrofolate <=> Tetrahydrofolate. Tetrahydrofolate + NAD+ <=> Dihydrofolate + NADH + H+ (R00936, EC 1.5.1.3). Catalysed by dihydrofolate reductase: dhfr (131464187), zgc:153031 (131470036). Alternatively: Tetrahydrofolate + NADP+ <=> Dihydrofolate + NADPH + H+ (R00939, EC 1.5.1.3). Catalysed by dihydrofolate reductase: dhfr, zgc:153031.

GPI-anchor biosynthesis, core oligosaccharide (module M00065, partly present):
Step 1: 1-Phosphatidyl-D-myo-inositol <=> (GlcNAc)1 (Ino-P)1. UDP-N-acetyl-D-glucosamine + 1-Phosphatidyl-D-myo-inositol <=> UDP + G00143 (R05916, EC 2.4.1.198). Catalysed by phosphatidylinositol N-acetylglucosaminyltransferase subunit A: piga (131455634); phosphatidylinositol N-acetylglucosaminyltransferase subunit H: pigh (131443465); phosphatidylinositol N-acetylglucosaminyltransferase subunit C: pigc (131465747); phosphatidylinositol N-acetylglucosaminyltransferase subunit Q: pigq (131475742); phosphatidylinositol N-acetylglucosaminyltransferase subunit P: pigp (131448200); dolichol phosphate-mannose biosynthesis regulatory protein: dpm2 (131445954); phosphatidylinositol N-acetylglucosaminyltransferase subunit Y: 131470545.
Step 2: (GlcNAc)1 (Ino-P)1 <=> (GlcN)1 (Ino-P)1. G00143 + H2O <=> G00144 + Acetate (R05917, EC 3.5.1.89). Catalysed by N-acetylglucosaminylphosphatidylinositol deacetylase: pigl (131458913).
Step 3: (GlcN)1 (Ino-P)1 <=> (GlcN)1 (Ino(acyl)-P)1. Reaction R05918. No gene is listed for this step.
Step 4: (GlcN)1 (Ino(acyl)-P)1 <=> (GlcN)1 (Ino(acyl)-P)1 (Man)1. Dolichyl phosphate D-mannose + G00145 <=> Dolichyl phosphate + G00146 (R05919, EC 2.4.1.-). Catalysed by GPI mannosyltransferase 1 subunit M: pigm (131456421); GPI mannosyltransferase 1 subunit X: pigx (131465326).
Step 5: (GlcN)1 (Ino(acyl)-P)1 (Man)1 <=> (GlcN)1 (Ino(acyl)-P)1 (Man)2. G00146 + Dolichyl phosphate D-mannose <=> G13128 + Dolichyl phosphate (R12350, EC 2.4.1.-). Catalysed by GPI mannosyltransferase 2: pigv (131471926).
Step 6: (GlcN)1 (Ino(acyl)-P)1 (Man)2 <=> (GlcN)1 (Ino(acyl)-P)1 (Man)2 (EtN)1 (P)1. G13128 + Phosphatidylethanolamine <=> G00148 + 1,2-Diacyl-sn-glycerol (R12351, EC 2.7.-.-). Catalysed by GPI ethanolamine phosphate transferase 1: pign (131469668).
Step 7: (GlcN)1 (Ino(acyl)-P)1 (Man)2 (EtN)1 (P)1 <=> (GlcN)1 (Ino(acyl)-P)1 (Man)3 (EtN)1 (P)1. Dolichyl phosphate D-mannose + G00148 <=> Dolichyl phosphate + G00149 (R05922, EC 2.4.1.-). Catalysed by GPI mannosyltransferase 3: pigb (131459556).
Step 8: (GlcN)1 (Ino(acyl)-P)1 (Man)3 (EtN)1 (P)1 <=> (GlcN)1 (Ino(acyl)-P)1 (Man)3 (EtN)2 (P)2. Phosphatidylethanolamine + G00149 <=> 1,2-Diacyl-sn-glycerol + G13044 (R08107, EC 2.7.-.-). Catalysed by GPI ethanolamine phosphate transferase 2/3 subunit F: pigf (131449005); GPI ethanolamine phosphate transferase 3 subunit O: pigo (131446566).
Step 9: (GlcN)1 (Ino(acyl)-P)1 (Man)3 (EtN)2 (P)2 <=> (GlcN)1 (Ino(acyl)-P)1 (Man)3 (EtN)3 (P)3. Phosphatidylethanolamine + G13044 <=> 1,2-Diacyl-sn-glycerol + G13152 (R12702, EC 2.7.-.-). Catalysed by GPI ethanolamine phosphate transferase 2/3 subunit F: pigf; ethanolamine phosphate transferase 2 subunit G: pigg (131472723).

De novo pyrimidine biosynthesis, glutamine (+ PRPP) => UMP (module M00051, partly present):
Step 1: L-Glutamine <=> Carbamoyl phosphate. 2 ATP + L-Glutamine + HCO3- + H2O <=> 2 ADP + Orthophosphate + L-Glutamate + Carbamoyl phosphate (R00575, EC 6.3.5.5). Catalysed by carbamoyl-phosphate synthase / aspartate carbamoyltransferase / dihydroorotase: cad (131443594).
Step 2: Carbamoyl phosphate <=> N-Carbamoyl-L-aspartate. Carbamoyl phosphate + L-Aspartate <=> Orthophosphate + N-Carbamoyl-L-aspartate (R01397, EC 2.1.3.2). Catalysed by carbamoyl-phosphate synthase / aspartate carbamoyltransferase / dihydroorotase: cad.
Step 3: N-Carbamoyl-L-aspartate <=> (S)-Dihydroorotate. (S)-Dihydroorotate + H2O <=> N-Carbamoyl-L-aspartate (R01993, EC 3.5.2.3). Catalysed by carbamoyl-phosphate synthase / aspartate carbamoyltransferase / dihydroorotase: cad.
Step 4: (S)-Dihydroorotate <=> Orotate. (S)-Dihydroorotate + Quinone <=> Orotate + Hydroquinone (R01868, EC 1.3.5.2). Catalysed by dihydroorotate dehydrogenase: 131459488.
Step 5: Orotate + 5-Phospho-alpha-D-ribose 1-diphosphate <=> Orotidine 5'-phosphate. Orotidine 5'-phosphate + Diphosphate <=> Orotate + 5-Phospho-alpha-D-ribose 1-diphosphate (R01870, EC 2.4.2.10). Catalysed by uridine monophosphate synthetase: umps (131455541).
Step 6: Orotidine 5'-phosphate <=> UMP. Orotidine 5'-phosphate <=> UMP + CO2 (R00965, EC 4.1.1.23). Catalysed by uridine monophosphate synthetase: umps.

Malonate semialdehyde pathway, propanoyl-CoA => acetyl-CoA (module M00013, partly present):
Step 1: Propanoyl-CoA <=> Propenoyl-CoA. Electron-transferring flavoprotein + Propanoyl-CoA <=> Reduced electron-transferring flavoprotein + Propenoyl-CoA (R04432, EC 1.3.8.1). Catalysed by butyryl-CoA dehydrogenase: acads. Alternatively: Propanoyl-CoA + Oxygen <=> Propenoyl-CoA + Hydrogen peroxide (R12356, EC 1.3.3.6). Catalysed by acyl-CoA oxidase: acox3, acox1.
Step 2: Propenoyl-CoA <=> 3-Hydroxypropionyl-CoA. 3-Hydroxypropionyl-CoA <=> Propenoyl-CoA + H2O (R03045, EC 4.2.1.17). Catalysed by enoyl-CoA hydratase: echs1; enoyl-CoA hydratase / 3-hydroxyacyl-CoA dehydrogenase / 3,2-trans-enoyl-CoA isomerase: ehhadh; enoyl-CoA hydratase / long-chain 3-hydroxyacyl-CoA dehydrogenase: hadhab.
Step 3: 3-Hydroxypropionyl-CoA <=> 3-Hydroxypropanoate. 3-Hydroxypropanoate + CoA <=> 3-Hydroxypropionyl-CoA + H2O (R03158, EC 3.1.2.4). Catalysed by 3-hydroxyisobutyryl-CoA hydrolase: hibch (131443619).
Step 4: 3-Hydroxypropanoate <=> 3-Oxopropanoate. Reaction R01608. No gene is listed for this step.
Step 5: 3-Oxopropanoate <=> Acetyl-CoA. 3-Oxopropanoate + CoA + NAD+ <=> Acetyl-CoA + CO2 + NADH + H+ (R00705, EC 1.2.1.18, 1.2.1.27). Catalysed by malonate-semialdehyde dehydrogenase (acetylating) / methylmalonate-semialdehyde dehydrogenase: aldh6a1 (131443616). Alternatively: 3-Oxopropanoate + CoA + NADP+ <=> Acetyl-CoA + CO2 + NADPH + H+ (R00706, EC 1.2.1.18). Catalysed by malonate-semialdehyde dehydrogenase (acetylating) / methylmalonate-semialdehyde dehydrogenase: aldh6a1.

Heme biosynthesis, bacteria, glutamyl-tRNA => coproporphyrin III => heme (module M00926, partly present):
Step 1: L-Glutamyl-tRNA(Glu) <=> (S)-4-Amino-5-oxopentanoate. Reaction R04109. No gene is listed for this step.
Step 2: (S)-4-Amino-5-oxopentanoate <=> 5-Aminolevulinate. Reaction R02272. No gene is listed for this step.
Step 3: 5-Aminolevulinate <=> Porphobilinogen. Reaction R00036 (alad), as in step 2 of module M00868.
Step 4: Porphobilinogen <=> Hydroxymethylbilane. Reaction R00084 (131462744), as in step 3 of module M00868.
Step 5: Hydroxymethylbilane <=> Uroporphyrinogen III. Reaction R03165 (uros), as in step 4 of module M00868.
Step 6: Uroporphyrinogen III <=> Coproporphyrinogen III. Reaction R03197 (urod), as in step 5 of module M00868.
Step 7: Coproporphyrinogen III <=> Coproporphyrin III. Coproporphyrinogen III + 3 Oxygen <=> Coproporphyrin III + 3 Hydrogen peroxide (R04178, EC 1.3.3.15). Catalysed by protoporphyrinogen/coproporphyrinogen III oxidase: ppox.
Step 8: Coproporphyrin III <=> Fe-coproporphyrin III. Fe-coproporphyrin III + 2 H+ <=> Coproporphyrin III + Fe2+ (R11329, EC 4.99.1.9). Catalysed by protoporphyrin/coproporphyrin ferrochelatase: fech.
Step 9: Fe-coproporphyrin III <=> Heme. Reaction R11522. No gene is listed for this step.

C19-Steroid hormone biosynthesis (androgen backdoor pathway), pregnenolone => androsterone => dihydrotestosterone (module M00977, partly present):
Step 1: Pregnenolone <=> 17alpha-Hydroxypregnenolone. Reaction R03783 (131456340, cyp17a1), as in step 1 of module M00110.
Step 2: 17alpha-Hydroxypregnenolone <=> 17alpha-Hydroxyprogesterone. 17alpha-Hydroxypregnenolone + NAD+ <=> 17alpha-Hydroxyprogesterone + NADH + H+ (R03327, EC 1.1.1.145, 5.3.3.1). Catalysed by 3beta-hydroxy-Delta5-steroid dehydrogenase / steroid Delta-isomerase: hsd3b1.
Step 3: 17alpha-Hydroxyprogesterone <=> 5alpha-Pregnan-17alpha-ol-3,20-dione. 5alpha-Pregnan-17alpha-ol-3,20-dione + NADP+ <=> 17alpha-Hydroxyprogesterone + NADPH + H+ (R13215, EC 1.3.1.22). Catalysed by 3-oxo-5-alpha-steroid 4-dehydrogenase 1: srd5a1.
Step 4: 5alpha-Pregnan-17alpha-ol-3,20-dione <=> 5alpha-Pregnane-3alpha,17alpha-diol-20-one. Reaction R13216 or R13217. No gene is listed for this step.
Step 5: 5alpha-Pregnane-3alpha,17alpha-diol-20-one <=> Androsterone. 5alpha-Pregnane-3alpha,17alpha-diol-20-one + [Reduced NADPH---hemoprotein reductase] + Oxygen <=> Androsterone + Acetate + [Oxidized NADPH---hemoprotein reductase] + H2O (R13218, EC 1.14.14.32). Catalysed by steroid 17alpha-monooxygenase / 17alpha-hydroxyprogesterone deacetylase: 131456340, cyp17a1.
Step 6: Androsterone <=> Androstan-3alpha,17beta-diol. Androsterone + NADPH + H+ <=> Androstan-3alpha,17beta-diol + NADP+ (R13219, EC 1.1.1.64). Catalysed by testosterone 17beta-dehydrogenase (NADP+): hsd17b3.
Step 7: Androstan-3alpha,17beta-diol <=> Dihydrotestosterone. Androstan-3alpha,17beta-diol + NAD+ <=> Dihydrotestosterone + NADH + H+ (R04330, EC 1.1.1.-). Catalysed by 11-cis-retinol dehydrogenase / 3alpha-hydroxysteroid dehydrogenase: rdh5 (131460819).

NAD biosynthesis, aspartate => quinolinate => NAD (module M00115, partly present):
Step 1: L-Aspartate <=> Iminoaspartate. L-Aspartate + NAD+ <=> Iminoaspartate + NADH + H+ (R07410, EC 1.4.1.21). Catalysed by aspartate dehydrogenase: aspdh (131476087). Alternatively: L-Aspartate + NADP+ <=> Iminoaspartate + NADPH + H+ (R07407, EC 1.4.1.21). Catalysed by aspartate dehydrogenase: aspdh.
Step 2: Iminoaspartate <=> Quinolinate. Reaction R04292. No gene is listed for this step.
Step 3: Quinolinate <=> Nicotinate D-ribonucleotide. Reaction R03348 (131467034), as in step 7 of module M00912.
Step 4: Nicotinate D-ribonucleotide <=> Deamino-NAD+. Reaction R03005 (nmnat2, nmnat1), as in step 8 of module M00912.
Step 5: Deamino-NAD+ <=> NAD+. Reaction R00257 (nadsyn1), as in step 9 of module M00912.

O-glycan biosynthesis, mucin type core (module M00056, partly present):
Step 1: [Protein]-L-serine + UDP-N-acetyl-D-galactosamine <=> Tn antigen. UDP-N-acetyl-D-galactosamine + [Protein]-L-serine <=> UDP + Tn antigen (R05907, EC 2.4.1.41). Catalysed by polypeptide N-acetylgalactosaminyltransferase: galnt14 (131444079), galnt16 (131445170), 131447027, galnt12 (131447565), galnt4 (131447668), galnt13 (131448194), 131455229, galnt3 (131455290), 131457970, 131457971, galnt2 (131459524), galnt18b (131459957), galnt17 (131462556), galnt9 (131464546), galnt7 (131466639), galnt6 (131468250), 131468298, 131469638, 131469639, 131469640, 131470127, galnt11 (131470336), 131470621, galnt1 (131471607).
Step 2: Tn antigen <=> Thomsen-Friedenreich antigen. UDP-D-galactose + Tn antigen <=> UDP + Thomsen-Friedenreich antigen (R05908, EC 2.4.1.122). Catalysed by glycoprotein-N-acetylgalactosamine 3-beta-galactosyltransferase: 131447553, 131447816, 131447848, c1galt1lb (131461293), c1galt1la (131469268); C1GALT1-specific chaperone 1: c1galt1c1 (131472073).
Step 3: Thomsen-Friedenreich antigen <=> (Gal)1 (GalNAc)1 (GlcNAc)1 (Ser/Thr)1. UDP-N-acetyl-D-glucosamine + Thomsen-Friedenreich antigen <=> UDP + G00025 (R05912, EC 2.4.1.102). Catalysed by beta-1,3-galactosyl-O-glycosyl-glycoprotein beta-1,6-N-acetylglucosaminyltransferase: 131463770; beta-1,6-N-acetylglucosaminyltransferase 4: 131445814, gcnt4a (131463406).
Step 4: From the product of step 1: Tn antigen <=> (GalNAc)1 (GlcNAc)1 (Ser/Thr)1. Reaction R05909. No gene is listed for this step.
Step 5: (GalNAc)1 (GlcNAc)1 (Ser/Thr)1 <=> (GalNAc)1 (GlcNAc)2 (Ser/Thr)1. Reaction R05915. No gene is listed for this step.
Step 6: From the product of step 1: Tn antigen <=> (GalNAc)1 (GlcNAc)1 (Ser/Thr)1. UDP-N-acetyl-D-glucosamine + Tn antigen <=> UDP + G00031 (R05910, EC 2.4.1.102). Catalysed by beta-1,3-galactosyl-O-glycosyl-glycoprotein beta-1,6-N-acetylglucosaminyltransferase: 131463770.

Lipoic acid biosynthesis, plants and bacteria, octanoyl-ACP => dihydrolipoyl-E2/H (module M00881, partly present):
Step 1: Octanoyl-[acp] <=> [Lipoyl-carrier protein E2]-N6-octanoyl-L-lysine. Octanoyl-[acp] + Lipoyl-carrier protein E2 <=> [Lipoyl-carrier protein E2]-N6-octanoyl-L-lysine + Acyl-carrier protein (R12427, EC 2.3.1.181). Catalysed by lipoyltransferase 1: lipt1.
Step 2: [Lipoyl-carrier protein E2]-N6-octanoyl-L-lysine <=> Enzyme N6-(dihydrolipoyl)lysine. [Lipoyl-carrier protein E2]-N6-octanoyl-L-lysine + [Fe-S] cluster scaffold protein carrying a [4Fe-4S]2+ cluster + 2 S-Adenosyl-L-methionine + 2 Reduced [2Fe-2S] ferredoxin + 8 H+ <=> Enzyme N6-(dihydrolipoyl)lysine + [Fe-S] cluster scaffold protein + 2 Hydrogen sulfide + 4 Fe2+ + 2 L-Methionine + 2 5'-Deoxyadenosine + 2 Oxidized [2Fe-2S] ferredoxin (R12423, EC 2.8.1.8). Catalysed by lipoyl synthase: lias.
Step 3: From the substrate of step 1: Octanoyl-[acp] <=> [Glycine cleavage system H]-N6-octanoyl-L-lysine. Reaction R12428 (lipt2), as in step 1 of module M00883.
Step 4: [Glycine cleavage system H]-N6-octanoyl-L-lysine <=> Dihydrolipoylprotein. Reaction R12424 (lias), as in step 2 of module M00883.

Betaine degradation, bacteria, betaine => pyruvate (module M00975, partly present):
Step 1: Betaine <=> N,N-Dimethylglycine. Reaction R13016. No gene is listed for this step.
Step 2: N,N-Dimethylglycine <=> Sarcosine. Reaction R01565 (dmgdh), as in step 2 of module M00974.
Step 3: Sarcosine <=> Glycine. Sarcosine + H2O + Oxygen <=> Glycine + Formaldehyde + Hydrogen peroxide (R00610, EC 1.5.3.1). Catalysed by sarcosine oxidase / L-pipecolate oxidase: pipox (131463168).
Step 4: Glycine <=> L-Serine. Reaction R00945 (shmt2, 131468210, shmt1), as in step 1 of module M00141.
Step 5: L-Serine <=> Pyruvate. L-Serine <=> Pyruvate + Ammonia (R00220, EC 4.3.1.17, 4.3.1.19). Catalysed by threonine dehydratase: 131474421; L-serine/L-threonine ammonia-lyase: sdsl (131444516), 131464244.

C21-Steroid hormone biosynthesis, progesterone => corticosterone/aldosterone (module M00108, partly present):
Step 1: Progesterone <=> 11-Deoxycorticosterone. Progesterone + [Reduced NADPH---hemoprotein reductase] + Oxygen <=> 11-Deoxycorticosterone + [Oxidized NADPH---hemoprotein reductase] + H2O (R02213, EC 1.14.14.16). Catalysed by steroid 21-monooxygenase: cyp21a2.
Step 2: 11-Deoxycorticosterone <=> Corticosterone. 11-Deoxycorticosterone + 2 Reduced ferredoxin + Oxygen + 2 H+ <=> Corticosterone + 2 Oxidized ferredoxin + H2O (R03851, EC 1.14.15.4). Catalysed by steroid 11beta-monooxygenase: 131471413.
Step 3: Corticosterone <=> 18-Hydroxycorticosterone. Reaction R03262. No gene is listed for this step.
Step 4: 18-Hydroxycorticosterone <=> Aldosterone. Reaction R03263. No gene is listed for this step.

Conjugated bile acid biosynthesis, cholate => taurocholate/glycocholate (module M00106, partly present):
Step 1: Cholic acid <=> Choloyl-CoA. Reaction R02794. No gene is listed for this step.
Step 2: Choloyl-CoA <=> Taurocholate. Choloyl-CoA + Taurine <=> CoA + Taurocholate (R03720, EC 2.3.1.65). Catalysed by bile acid-CoA:amino acid N-acyltransferase: 131460597, 131460916.
Step 3: From the product of step 1: Choloyl-CoA <=> Glycocholate. Choloyl-CoA + Glycine <=> CoA + Glycocholate (R03718, EC 2.3.1.65). Catalysed by bile acid-CoA:amino acid N-acyltransferase: 131460597, 131460916.

Phosphatidylethanolamine (PE) biosynthesis, PA => PS => PE (module M00093, partly present):
Step 1: Phosphatidate <=> CDP-diacylglycerol. CTP + Phosphatidate <=> Diphosphate + CDP-diacylglycerol (R01799, EC 2.7.7.41). Catalysed by phosphatidate cytidylyltransferase: cds1 (131463872), cds2 (131464464).
Step 2: CDP-diacylglycerol <=> Phosphatidylserine. Reaction R01800. No gene is listed for this step.
Step 3: Phosphatidylserine <=> Phosphatidylethanolamine. Phosphatidylserine <=> Phosphatidylethanolamine + CO2 (R02055, EC 4.1.1.65). Catalysed by phosphatidylserine decarboxylase: pisd (131446473).

UDP-GlcA biosynthesis, myo-inositol => GlcA => UDP-GlcA (module M00994, partly present):
Step 1: myo-Inositol <=> D-Glucuronate. myo-Inositol + Oxygen <=> D-Glucuronate + H2O (R01184, EC 1.13.99.1). Catalysed by inositol oxygenase: miox (131469952).
Step 2: D-Glucuronate <=> D-Glucuronate 1-phosphate. ATP + D-Glucuronate <=> ADP + D-Glucuronate 1-phosphate (R01476, EC 2.7.1.43). Catalysed by glucuronokinase: gkup (131462373).
Step 3: D-Glucuronate 1-phosphate <=> UDP-glucuronate. Reaction R01381. No gene is listed for this step.

Further reactions:
Obtusifoliol <=> 4alpha-Methyl-5alpha-ergosta-8,14,24(28)-trien-3beta-ol. Obtusifoliol + 3 [Reduced NADPH---hemoprotein reductase] + 3 Oxygen <=> 4alpha-Methyl-5alpha-ergosta-8,14,24(28)-trien-3beta-ol + Formate + 3 [Oxidized NADPH---hemoprotein reductase] + 4 H2O (R05731, EC 1.14.14.154). Catalysed by sterol 14alpha-demethylase: cyp51a1.
4alpha-Methyl-5alpha-ergosta-8,14,24(28)-trien-3beta-ol <=> 4alpha-Methylfecosterol. 4alpha-Methyl-5alpha-ergosta-8,14,24(28)-trien-3beta-ol + NADPH + H+ <=> 4alpha-Methylfecosterol + NADP+ (R07483, EC 1.3.1.70). Catalysed by Delta14-sterol reductase: tm7sf2.
4alpha-Methylfecosterol <=> 24-Methylenelophenol (R07484, EC 5.3.3.5). Catalysed by cholestenol Delta-isomerase: ebp.
Delta7-Avenasterol <=> 5-Dehydroavenasterol. Delta7-Avenasterol + 2 Ferrocytochrome b5 + Oxygen + 2 H+ <=> 5-Dehydroavenasterol + 2 Ferricytochrome b5 + 2 H2O (R07486, EC 1.14.19.20). Catalysed by Delta7-sterol 5-desaturase: 131458893, 131469757.
5-Dehydroavenasterol <=> Isofucosterol (R07487, EC 1.3.1.21). Catalysed by 7-dehydrocholesterol reductase: dhcr7.
Isofucosterol <=> beta-Sitosterol. Isofucosterol + NADPH + H+ <=> beta-Sitosterol + NADP+ (R07488, EC 1.3.1.-). Catalysed by Delta24-sterol reductase: dhcr24.
Episterol <=> 5-Dehydroepisterol. Episterol + 2 Ferrocytochrome b5 + Oxygen + 2 H+ <=> 5-Dehydroepisterol + 2 Ferricytochrome b5 + 2 H2O (R07491, EC 1.14.19.20). Catalysed by Delta7-sterol 5-desaturase: 131458893, 131469757.
5-Dehydroepisterol <=> 24-Methylenecholesterol (R07492, EC 1.3.1.21). Catalysed by 7-dehydrocholesterol reductase: dhcr7.
24-Methylenecholesterol <=> Campesterol. 24-Methylenecholesterol + NADPH + H+ <=> Campesterol + NADP+ (R07493, EC 1.3.1.-). Catalysed by Delta24-sterol reductase: dhcr24.
(3S)-Citramalyl-CoA <=> Acetyl-CoA + Pyruvate (R00237, EC 4.1.3.25). Catalysed by (S)-citramalyl-CoA lyase: clybl (131455408).
OPC8-CoA <=> trans-2-Enoyl-OPC8-CoA. OPC8-CoA + FAD <=> trans-2-Enoyl-OPC8-CoA + FADH2 (R07888, EC 1.3.3.6). Catalysed by acyl-CoA oxidase: acox3, acox1.
3-Oxo-OPC8-CoA <=> OPC6-CoA. OPC6-CoA + Acetyl-CoA <=> CoA + 3-Oxo-OPC8-CoA (R07891, EC 2.3.1.16). Catalysed by acetyl-CoA acyltransferase 1: acaa1.
OPC6-CoA <=> trans-2-Enoyl-OPC6-CoA. OPC6-CoA + FAD <=> trans-2-Enoyl-OPC6-CoA + FADH2 (R07892, EC 1.3.3.6). Catalysed by acyl-CoA oxidase: acox3, acox1.
3-Oxo-OPC6-CoA <=> OPC4-CoA. OPC4-CoA + Acetyl-CoA <=> CoA + 3-Oxo-OPC6-CoA (R07895, EC 2.3.1.16). Catalysed by acetyl-CoA acyltransferase 1: acaa1.
OPC4-CoA <=> trans-2-Enoyl-OPC4-CoA. OPC4-CoA + FAD <=> trans-2-Enoyl-OPC4-CoA + FADH2 (R07896, EC 1.3.3.6). Catalysed by acyl-CoA oxidase: acox3, acox1.
3-Oxo-OPC4-CoA <=> (+)-7-Isojasmonic acid CoA. (+)-7-Isojasmonic acid CoA + Acetyl-CoA <=> CoA + 3-Oxo-OPC4-CoA (R07899, EC 2.3.1.16). Catalysed by acetyl-CoA acyltransferase 1: acaa1.
Pyruvate <=> Oxaloacetate. ATP + Pyruvate + HCO3- <=> ADP + Orthophosphate + Oxaloacetate (R00344, EC 6.4.1.1). Catalysed by pyruvate carboxylase: 131457184.
Citrate <=> Acetyl-CoA. ATP + Citrate + CoA <=> ADP + Orthophosphate + Acetyl-CoA + Oxaloacetate (R00352, EC 2.3.3.8). Catalysed by ATP citrate (pro-S)-lyase: aclyb (131448329), aclya (131475242).
(2S)-Ethylmalonyl-CoA <=> (2R)-Ethylmalonyl-CoA (R09979, EC 5.1.99.1). Catalysed by methylmalonyl-CoA/ethylmalonyl-CoA epimerase: mcee.
2-Oxoglutarate <=> L-Glutamate. L-Glutamate + NADP+ + H2O <=> 2-Oxoglutarate + Ammonia + NADPH + H+ (R00248, EC 1.4.1.3). Catalysed by glutamate dehydrogenase (NAD(P)+): glud1b (131448219), 131473629.
D-Erythrose 4-phosphate + Glycerone phosphate <=> Sedoheptulose 1,7-bisphosphate. Sedoheptulose 1,7-bisphosphate <=> Glycerone phosphate + D-Erythrose 4-phosphate (R01829, EC 4.1.2.13). Catalysed by fructose-bisphosphate aldolase, class I: aldoab, aldocb, aldoca, aldob, 131476023.
3-Methyl-2-oxobutanoic acid <=> L-Valine. L-Valine + 2-Oxoglutarate <=> 3-Methyl-2-oxobutanoic acid + L-Glutamate (R01214, EC 2.6.1.42). Catalysed by branched-chain amino acid aminotransferase: bcat1, bcat2.
(S)-3-Methyl-2-oxopentanoic acid <=> L-Isoleucine. L-Isoleucine + 2-Oxoglutarate <=> (S)-3-Methyl-2-oxopentanoic acid + L-Glutamate (R02199, EC 2.6.1.42). Catalysed by branched-chain amino acid aminotransferase: bcat1, bcat2.
D-Glycerate <=> 2-Phospho-D-glycerate. D-Glycerate + ATP <=> 2-Phospho-D-glycerate + ADP (R08572, EC 2.7.1.165). Catalysed by glycerate 2-kinase: glyctk (131460616).
L-Glutamate <=> L-Glutamyl-tRNA(Glu). tRNA(Glu) + L-Glutamate + ATP <=> L-Glutamyl-tRNA(Glu) + Diphosphate + AMP (R05578, EC 6.1.1.17). Catalysed by glutamyl-tRNA synthetase: ears2 (131466973); bifunctional glutamyl/prolyl-tRNA synthetase: eprs1 (131459251).
Malonyl-[acp] methyl ester <=> 3-Ketoglutaryl-[acp] methyl ester. Malonyl-[acp] methyl ester + Malonyl-[acyl-carrier protein] <=> 3-Ketoglutaryl-[acp] methyl ester + CO2 + Acyl-carrier protein (R10115, EC 2.3.1.179). Catalysed by 3-oxoacyl-[acyl-carrier-protein] synthase II: oxsm.
Glutaryl-[acp] methyl ester <=> 3-Ketopimeloyl-[acp] methyl ester. Glutaryl-[acp] methyl ester + Malonyl-[acyl-carrier protein] <=> 3-Ketopimeloyl-[acp] methyl ester + CO2 + Acyl-carrier protein (R10119, EC 2.3.1.179). Catalysed by 3-oxoacyl-[acyl-carrier-protein] synthase II: oxsm.
alpha-D-Sedoheptulopyranose 7-phosphate <=> 2-epi-5-epi-Valiolone. alpha-D-Sedoheptulopyranose 7-phosphate <=> 2-epi-5-epi-Valiolone + Orthophosphate (R10937, EC 4.2.3.152). Catalysed by 2-epi-5-epi-valiolone synthase: eevs (131461101).
Dodecanoyl-[acyl-carrier protein] <=> Dodecanoic acid. Dodecanoyl-[acyl-carrier protein] + H2O <=> Acyl-carrier protein + Dodecanoic acid (R04014, EC 3.1.2.21). Catalysed by medium-chain acyl-[acyl-carrier-protein] hydrolase: olah (131446965).
Uridine <=> alpha-D-Ribose 1-phosphate. Uridine + Orthophosphate <=> Uracil + alpha-D-Ribose 1-phosphate (R01876, EC 2.4.2.3). Catalysed by uridine phosphorylase: upp1 (131471781), upp2 (131475708).
Riboflavin <=> FMN. ATP + Riboflavin <=> ADP + FMN (R00549, EC 2.7.1.26). Catalysed by riboflavin kinase: rfk (131463772).
FMN <=> FAD. ATP + FMN <=> Diphosphate + FAD (R00161, EC 2.7.7.2). Catalysed by FAD synthetase: flad1 (131470763).
L-Cystathionine <=> L-Homocysteine. L-Cystathionine + H2O <=> L-Homocysteine + Ammonia + Pyruvate (R01286, EC 4.4.1.13). Catalysed by kynurenine---oxoglutarate transaminase / cysteine-S-conjugate beta-lyase / glutamine---phenylpyruvate transaminase: kyat1 (131446192), 131446193, 131466243.
L-Homocysteine <=> L-Methionine. 5-Methyltetrahydrofolate + L-Homocysteine <=> Tetrahydrofolate + L-Methionine (R00946, EC 2.1.1.13). Catalysed by 5-methyltetrahydrofolate--homocysteine methyltransferase: mtr (131448471).
Cob(II)yrinate a,c diamide <=> Adenosyl cobyrinate a,c diamide. 2 ATP + 2 Cob(II)yrinate a,c diamide + [Reduced NADPH---hemoprotein reductase] <=> 2 Triphosphate + 2 Adenosyl cobyrinate a,c diamide + [Oxidized NADPH---hemoprotein reductase] (R12184, EC 2.5.1.17). Catalysed by cob(I)alamin adenosyltransferase: mmab (131463541).
5-Carboxy-2-pentenoyl-CoA <=> (3S)-3-Hydroxyadipyl-CoA. 5-Carboxy-2-pentenoyl-CoA + H2O <=> (3S)-3-Hydroxyadipyl-CoA (R06942, EC 4.2.1.17). Catalysed by enoyl-CoA hydratase: echs1; enoyl-CoA hydratase / 3-hydroxyacyl-CoA dehydrogenase / 3,2-trans-enoyl-CoA isomerase: ehhadh; enoyl-CoA hydratase / long-chain 3-hydroxyacyl-CoA dehydrogenase: hadhab.
(3S)-3-Hydroxyadipyl-CoA <=> 3-Oxoadipyl-CoA. (3S)-3-Hydroxyadipyl-CoA + NAD+ <=> 3-Oxoadipyl-CoA + NADH + H+ (R06941, EC 1.1.1.35). Catalysed by 3-hydroxyacyl-CoA dehydrogenase: hadh; enoyl-CoA hydratase / 3-hydroxyacyl-CoA dehydrogenase / 3,2-trans-enoyl-CoA isomerase: ehhadh.
D-Fructose 6-phosphate <=> D-Mannose 6-phosphate. D-Mannose 6-phosphate <=> D-Fructose 6-phosphate (R00772, EC 5.3.1.8). Catalysed by mannose-6-phosphate isomerase: mpi (131470569).
L-Galactose <=> L-Galactono-1,4-lactone. L-Galactose + NAD+ <=> L-Galactono-1,4-lactone + NADH + H+ (R07675, EC 1.1.1.122). Catalysed by D-threo-aldose 1-dehydrogenase: hsd17b14 (131475106).
Oxaloacetate <=> L-Aspartate. L-Aspartate + 2-Oxoglutarate <=> Oxaloacetate + L-Glutamate (R00355, EC 2.6.1.1). Catalysed by aspartate aminotransferase, cytoplasmic: 131467537, got1; aspartate aminotransferase, mitochondrial: got2b.
Pyruvate <=> L-Alanine. L-Alanine + 2-Oxoglutarate <=> Pyruvate + L-Glutamate (R00258, EC 2.6.1.2). Catalysed by alanine transaminase: si:ch211-217a12.1 (131456210), gpt (131456563), 131466015, 131466092, 131468848.
L-Glutamate <=> N-Acetyl-L-glutamate. Acetyl-CoA + L-Glutamate <=> CoA + N-Acetyl-L-glutamate (R00259, EC 2.3.1.1). Catalysed by N-acetylglutamate synthase: nags (131476072).
7,8-Dihydroneopterin 3'-triphosphate <=> 6-Carboxy-5,6,7,8-tetrahydropterin. 7,8-Dihydroneopterin 3'-triphosphate + H2O <=> 6-Carboxy-5,6,7,8-tetrahydropterin + Acetaldehyde + Triphosphate (R09959, EC 4.1.2.50). Catalysed by 6-pyruvoyltetrahydropterin/6-carboxytetrahydropterin synthase: pts.
Acetate <=> Acetyl-CoA. ATP + Acetate + CoA <=> AMP + Diphosphate + Acetyl-CoA (R00235, EC 6.2.1.1). Catalysed by acetyl-CoA synthetase: acss1 (131443584), acss2l (131467547), 131468105.
L-Gulonate <=> L-Gulono-1,4-lactone. L-Gulono-1,4-lactone + H2O <=> L-Gulonate (R02933, EC 3.1.1.17). Catalysed by gluconolactonase: rgn (131445983).
2-Oxo-3-hydroxy-4-phosphobutanoate <=> O-Phospho-4-hydroxy-L-threonine. O-Phospho-4-hydroxy-L-threonine + 2-Oxoglutarate <=> 2-Oxo-3-hydroxy-4-phosphobutanoate + L-Glutamate (R05085, EC 2.6.1.52). Catalysed by phosphoserine aminotransferase: psat1.
Pyridoxine phosphate <=> Pyridoxal phosphate. Pyridoxine phosphate + Oxygen <=> Hydrogen peroxide + Pyridoxal phosphate (R00278, EC 1.4.3.5). Catalysed by pyridoxamine 5'-phosphate oxidase: pnpo (131448959).
